Pathway: Tyrosine metabolism - Amycolatopsis sp. AA4
KEGG pathway amyc00350
Organism: Amycolatopsis sp. AA4 (Prokaryotes > Bacteria > Actinomycetota > Amycolatopsis)
The steps and any description are KEGG's general ones. This genome's genes are matched to them by orthology.
Class: Metabolism > Amino acid metabolism

[Tyrosine degradation, tyrosine => homogentisate (module M00044, partly present)]
(1) L-Tyrosine <=> 3-(4-Hydroxyphenyl)pyruvate. L-Tyrosine + 2-Oxoglutarate <=> 3-(4-Hydroxyphenyl)pyruvate + L-Glutamate (R00734, EC 2.6.1.1, 2.6.1.9). Catalysed by aspartate aminotransferase: CU254_42120; histidinol-phosphate aminotransferase: CU254_41520, CU254_28520, CU254_29265, hisC (CU254_40675), CU254_09180.
(2) 3-(4-Hydroxyphenyl)pyruvate => Homogentisate. 3-(4-Hydroxyphenyl)pyruvate + Oxygen <=> Homogentisate + CO2 (R02521, EC 1.13.11.27). Catalysed by 4-hydroxyphenylpyruvate dioxygenase: hppD (CU254_33000).
(3) Homogentisate => 4-Maleylacetoacetate. Homogentisate + Oxygen <=> 4-Maleylacetoacetate (R02519, EC 1.13.11.5). Catalysed by homogentisate 1,2-dioxygenase: CU254_25075.
(4) 4-Maleylacetoacetate => 4-Fumarylacetoacetate. Reaction R03181. No gene is listed for this step.
(5) 4-Fumarylacetoacetate => Acetoacetate + Fumarate. Acetoacetate + Fumarate <=> 4-Fumarylacetoacetate + H2O (R01364, EC 3.7.1.2). Catalysed by fumarylacetoacetase: fahA (CU254_25085), fahA (CU254_24425).

[Homoprotocatechuate degradation, homoprotocatechuate => 2-oxohept-3-enedioate (module M00533, partly present)]
(1) 3,4-Dihydroxyphenylacetate <=> 2-Hydroxy-5-carboxymethylmuconate semialdehyde. Reaction R03303. No gene is listed for this step.
(2) 2-Hydroxy-5-carboxymethylmuconate semialdehyde <=> 5-Carboxymethyl-2-hydroxymuconate. 2-Hydroxy-5-carboxymethylmuconate semialdehyde + NAD+ + H2O <=> 5-Carboxymethyl-2-hydroxymuconate + NADH + H+ (R04418, EC 1.2.1.60). Catalysed by 5-carboxymethyl-2-hydroxymuconic-semialdehyde dehydrogenase: hpaE (CU254_29620).
(3) 5-Carboxymethyl-2-hydroxymuconate => 5-Carboxy-2-oxohept-3-enedioate. Reaction R04379. No gene is listed for this step.
(4) 5-Carboxy-2-oxohept-3-enedioate => 2-Hydroxyhepta-2,4-dienedioate. 5-Carboxy-2-oxohept-3-enedioate <=> 2-Hydroxyhepta-2,4-dienedioate + CO2 (R04380, EC 4.1.1.68). Catalysed by 5-oxopent-3-ene-1,2,5-tricarboxylate decarboxylase / 2-hydroxyhepta-2,4-diene-1,7-dioate isomerase: CU254_29605.
(5) 2-Hydroxyhepta-2,4-dienedioate <=> 2-Oxohept-3-enedioate. 2-Oxohept-3-enedioate <=> 2-Hydroxyhepta-2,4-dienedioate (R04134, EC 5.3.3.-). Catalysed by 5-oxopent-3-ene-1,2,5-tricarboxylate decarboxylase / 2-hydroxyhepta-2,4-diene-1,7-dioate isomerase: CU254_29605.

[Further reactions]
  3,4-Dihydroxyphenylacetaldehyde => 3,4-Dihydroxyphenylacetate. 3,4-Dihydroxyphenylacetaldehyde + NAD+ + H2O <=> 3,4-Dihydroxyphenylacetate + NADH + H+ (R03300, EC 1.2.1.39). Catalysed by phenylacetaldehyde dehydrogenase: CU254_29820.
  L-Tyrosine <=> Phenol. L-Tyrosine + H2O <=> Phenol + Pyruvate + Ammonia (R00728, EC 4.1.99.2). Catalysed by tyrosine phenol-lyase: CU254_28905.
  Tyramine => 4-Hydroxyphenylacetaldehyde. Tyramine + H2O + Oxygen <=> 4-Hydroxyphenylacetaldehyde + Ammonia + Hydrogen peroxide (R02382, EC 1.4.3.21, 1.4.3.4). Catalysed by monoamine oxidase: CU254_12940; primary-amine oxidase: CU254_19980, CU254_29700, tynA (CU254_12085).
  4-Hydroxyphenylacetaldehyde <=> 4-Hydroxyphenylacetate. 4-Hydroxyphenylacetaldehyde + NAD+ + H2O <=> 4-Hydroxyphenylacetate + NADH + H+ (R02695, EC 1.2.1.39). Catalysed by phenylacetaldehyde dehydrogenase: CU254_29820.
  2,5-Dihydroxybenzoate => Maleylpyruvate. 2,5-Dihydroxybenzoate + Oxygen <=> Maleylpyruvate (R02656, EC 1.13.11.4). Catalysed by gentisate 1,2-dioxygenase: CU254_18645.
  Maleylpyruvate <=> 3-Fumarylpyruvate (R03868, EC 5.2.1.4). Catalysed by maleylpyruvate isomerase: CU254_18635, CU254_02445.
  3-Fumarylpyruvate => Pyruvate + Fumarate. 3-Fumarylpyruvate + H2O <=> Fumarate + Pyruvate (R01085, EC 3.7.1.5). Catalysed by acylpyruvate hydrolase: CU254_18640.
  4-Hydroxyphenylacetate => 3,4-Dihydroxyphenylacetate. 4-Hydroxyphenylacetate + Oxygen + NADH + H+ <=> 3,4-Dihydroxyphenylacetate + NAD+ + H2O (R02698, EC 1.14.14.9). Catalysed by 4-hydroxyphenylacetate 3-monooxygenase: CU254_16930, CU254_12330; flavin reductase (NADH): CU254_35890.
  2,4-Dihydroxyhept-2-enedioate => Succinate semialdehyde. Succinate semialdehyde + Pyruvate <=> 2,4-Dihydroxyhept-2-enedioate (R01647, EC 4.1.2.52). Catalysed by 4-hydroxy-2-oxoheptanedioate aldolase: CU254_12790, CU254_18880.
  Succinate semialdehyde => Succinate. Succinate semialdehyde + NAD+ + H2O <=> Succinate + NADH + H+ (R00713, EC 1.2.1.16). Catalysed by succinate-semialdehyde dehydrogenase / glutarate-semialdehyde dehydrogenase: CU254_32040, gabD2 (CU254_18910), CU254_14960, gabD2 (CU254_10190), gabD2 (CU254_15140).
  Succinate semialdehyde => Succinate. Succinate semialdehyde + NADP+ + H2O <=> Succinate + NADPH + H+ (R00714, EC 1.2.1.16, 1.2.1.79). Catalysed by succinate-semialdehyde dehydrogenase / glutarate-semialdehyde dehydrogenase: CU254_32040, gabD2, CU254_14960.
  Dopamine => 3,4-Dihydroxyphenylacetaldehyde. Dopamine + H2O + Oxygen <=> 3,4-Dihydroxyphenylacetaldehyde + Ammonia + Hydrogen peroxide (R04300, EC 1.4.3.21, 1.4.3.4). Catalysed by monoamine oxidase: CU254_12940; primary-amine oxidase: CU254_19980, CU254_29700, tynA.
  3-Methoxytyramine => 3-Methoxy-4-hydroxyphenylacetaldehyde. 3-Methoxytyramine + H2O + Oxygen <=> 3-Methoxy-4-hydroxyphenylacetaldehyde + Hydrogen peroxide + Ammonia (R04890, EC 1.4.3.4). Catalysed by monoamine oxidase: CU254_12940.
  L-Noradrenaline => 3,4-Dihydroxymandelaldehyde. L-Noradrenaline + H2O + Oxygen <=> 3,4-Dihydroxymandelaldehyde + Ammonia + Hydrogen peroxide (R02532, EC 1.4.3.4). Catalysed by monoamine oxidase: CU254_12940.
  L-Normetanephrine => 3-Methoxy-4-hydroxyphenylglycolaldehyde. L-Normetanephrine + H2O + Oxygen <=> 3-Methoxy-4-hydroxyphenylglycolaldehyde + Ammonia + Hydrogen peroxide (R04893, EC 1.4.3.4). Catalysed by monoamine oxidase: CU254_12940.
  L-Adrenaline => 3,4-Dihydroxymandelaldehyde. L-Adrenaline + H2O + Oxygen <=> 3,4-Dihydroxymandelaldehyde + Methylamine + Hydrogen peroxide (R02919, EC 1.4.3.4). Catalysed by monoamine oxidase: CU254_12940.
  L-Metanephrine => 3-Methoxy-4-hydroxyphenylglycolaldehyde. L-Metanephrine + H2O + Oxygen <=> 3-Methoxy-4-hydroxyphenylglycolaldehyde + Hydrogen peroxide + Methylamine (R04894, EC 1.4.3.4). Catalysed by monoamine oxidase: CU254_12940.
  3-Hydroxyphenylacetate => 3,4-Dihydroxyphenylacetate. 3-Hydroxyphenylacetate + Oxygen + NADH + H+ <=> 3,4-Dihydroxyphenylacetate + NAD+ + H2O (R03299, EC 1.14.14.9). Catalysed by 4-hydroxyphenylacetate 3-monooxygenase: CU254_16930, CU254_12330; flavin reductase (NADH): CU254_35890.
  3,4-Dihydroxyphenylethyleneglycol <=> 3,4-Dihydroxymandelaldehyde. 3,4-Dihydroxyphenylethyleneglycol + NAD+ <=> 3,4-Dihydroxymandelaldehyde + NADH + H+ (R04880, EC 1.1.1.1). Catalysed by S-(hydroxymethyl)glutathione dehydrogenase / alcohol dehydrogenase: CU254_22055.
